iCG875 (xueliang20/MPECMM): Pantothenate and CoA biosynthesis
Organism: Corynebacterium glutamicum ATCC 13032
3 reactions and 3 genes.
The model file names no subsystems; reactions are grouped by the subsystem or pathway that their identifiers have in BiGG, VMH, KEGG or MetaCyc, so a group may be only a fragment of its pathway.

- aproa + NAD+ + H2O ⇌ beta-Alanine + NADH + H+ in the cytosol. Aldehyde dehydrogenase  3 aminopropanal  NAD (EC 1.2.1, 1.2.1.19, 1.2.1.3), encoded by Cgl0546 or Cgl2668.
- ptcys + ATP ⇌ N-((R)-4-Phosphopantothenoyl)-L-cysteine + ADP + H+ in the cytosol. ATP:pantothenoyl-L-cysteine 4-phosphotransferase (EC 2.7.1.33), encoded by Cgl0995.
- Dethiobiotin + Sulfur → Biotin + 2 H+ in the cytosol. Biotin synthase (EC 2.8.1.6), no gene assigned.

Genes: Cgl0546, Cgl2668, Cgl0995